Nocardia farcinica IFM 10152 SEED model (ModelSEED/ProjectNotebooks): Entner-Doudoroff Pathway
Organism: Nocardia farcinica IFM 10152
3 reactions and 2 genes.

1. beta-D-Glucose:NAD+ 1-oxoreductase, EC 1.1.1.47
   NAD + beta-D-Glucose <-> NADH + H+ + Gluconolactone  (cytosol)
   Genes: peg.3432

2. beta-D-Glucose:NADP+ 1-oxoreductase, EC 1.1.1.47
   NADP + beta-D-Glucose <-> NADPH + H+ + Gluconolactone  (cytosol)
   Genes: peg.3432

3. 6-Phospho-D-glucono-1,5-lactone lactonohydrolase, EC 3.1.1.31
   H2O + 6-phospho-D-glucono-1-5-lactone <-> H+ + 6-Phospho-D-gluconate  (cytosol)
   Genes: peg.3491

Genes: peg.3432, peg.3491